One subsystem of Lreu_LTH5448 (Lactobacillus_reuteri_MM41A_GEM), a genome-scale metabolic model of Limosilactobacillus reuteri: 8 reactions and 15 genes.
The model file names no subsystems; reactions are grouped by the subsystem or pathway that their identifiers have in BiGG, VMH, KEGG or MetaCyc, so a group may be only a fragment of its pathway.

reaction | equation | compartment | EC | gene rule | PMID
isocitrate dehydrogenase (NADP) | Isocitrate + NADP+ <-> 2-Oxoglutarate + CO2 + NADPH | cytosol | 1.1.1.42 | HN00_RS03830 | -
2-Oxogluterate dehydrogenase | 2-Oxoglutarate + CoA + NAD+ -> CO2 + NADH + Succinyl-CoA | cytosol | 1.2.1.52, 1.2.4.2, 1.8.1.4, 2.3.1.61 | HN00_RS09340 and b0727_missing and b0726_missing | -
fumarate reductase | Fumarate + Menaquinol 7 -> Menaquinone 7 + Succinate | cytosol | 1.3.5.1 | HN00_RS08220 and HN00_RS05745 and HN00_RS02720 and HN00_RS05740 | -
Succinate dehydrogenase | FAD + Succinate <-> FADH2 + Fumarate | cytosol | 1.3.5.1 | HN00_RS05740 | -
Fumarate reductase | Fumarate + Menaquinol 8 -> Menaquinone 8 + Succinate | cytosol | - | b4153_missing and b4152_missing and b4151_missing and HN00_RS08220 | -
Fumarate reductase | 2-Demethylmenaquinol 8 + Fumarate -> 2-Demethylmenaquinone 8 + Succinate | cytosol | 1.3.99.1 | b4153_missing and b4152_missing and b4151_missing and HN00_RS08220 | -
Fumarase | Fumarate + H2O <-> L-Malate | cytosol | 4.2.1.2 | b4122_missing or b1612_missing or HN00_RS08225 | -
malate dehydrogenase | L-Malate + NAD+ <-> H+ + NADH + Oxaloacetate | cytosol | 1.1.1.299, 1.1.1.37 | HN00_RS00160 | -

Genes: HN00_RS09340, b0727_missing, b0726_missing, HN00_RS08220, HN00_RS05745, HN00_RS02720, HN00_RS05740, b4153_missing, b4152_missing, b4151_missing, b4122_missing, b1612_missing, HN00_RS08225, HN00_RS03830, HN00_RS00160

Subsystem: Citric Acid Cycle